Terpenoid backbone biosynthesis - Burkholderia oklahomensis C6786
KEGG pathway boc00900
Organism: Burkholderia oklahomensis C6786 (Prokaryotes > Bacteria > Betaproteobacteria > Burkholderia)
The steps and any description are KEGG's general ones. This genome's genes are matched to them by orthology.
Class: Metabolism > Metabolism of terpenoids and polyketides

C5 isoprenoid biosynthesis, non-mevalonate pathway (module M00096, partly present):
1. D-Glyceraldehyde 3-phosphate + Pyruvate <=> 1-Deoxy-D-xylulose 5-phosphate. Pyruvate + D-Glyceraldehyde 3-phosphate <=> 1-Deoxy-D-xylulose 5-phosphate + CO2 (R05636, EC 2.2.1.7). Catalysed by 1-deoxy-D-xylulose-5-phosphate synthase: dxs (BG90_4628).
2. 1-Deoxy-D-xylulose 5-phosphate => 2-C-Methyl-D-erythritol 4-phosphate. 2-C-Methyl-D-erythritol 4-phosphate + NADP+ <=> 1-Deoxy-D-xylulose 5-phosphate + NADPH + H+ (R05688, EC 1.1.1.267). Catalysed by 1-deoxy-D-xylulose-5-phosphate reductoisomerase: dxr (BG90_2983).
3. 2-C-Methyl-D-erythritol 4-phosphate => 4-(Cytidine 5'-diphospho)-2-C-methyl-D-erythritol. 2-C-Methyl-D-erythritol 4-phosphate + CTP <=> 4-(Cytidine 5'-diphospho)-2-C-methyl-D-erythritol + Diphosphate (R05633, EC 2.7.7.60). Catalysed by 2-C-methyl-D-erythritol 4-phosphate cytidylyltransferase: ispD (BG90_3060).
4. 4-(Cytidine 5'-diphospho)-2-C-methyl-D-erythritol => 2-Phospho-4-(cytidine 5'-diphospho)-2-C-methyl-D-erythritol. 4-(Cytidine 5'-diphospho)-2-C-methyl-D-erythritol + ATP <=> 2-Phospho-4-(cytidine 5'-diphospho)-2-C-methyl-D-erythritol + ADP (R05634, EC 2.7.1.148). Catalysed by 4-diphosphocytidyl-2-C-methyl-D-erythritol kinase: ispE (BG90_1063).
5. 2-Phospho-4-(cytidine 5'-diphospho)-2-C-methyl-D-erythritol => 2-C-Methyl-D-erythritol 2,4-cyclodiphosphate. 2-Phospho-4-(cytidine 5'-diphospho)-2-C-methyl-D-erythritol <=> 2-C-Methyl-D-erythritol 2,4-cyclodiphosphate + CMP (R05637, EC 4.6.1.12). Catalysed by 2-C-methyl-D-erythritol 2,4-cyclodiphosphate synthase: ispF (BG90_3061).
6. 2-C-Methyl-D-erythritol 2,4-cyclodiphosphate => 1-Hydroxy-2-methyl-2-butenyl 4-diphosphate. 2-C-Methyl-D-erythritol 2,4-cyclodiphosphate + 2 Reduced ferredoxin <=> 1-Hydroxy-2-methyl-2-butenyl 4-diphosphate + H2O + 2 Oxidized ferredoxin (R08689, EC 1.17.7.1). Catalysed by (E)-4-hydroxy-3-methylbut-2-enyl-diphosphate synthase: ispG (BG90_3218). Alternatively: 1-Hydroxy-2-methyl-2-butenyl 4-diphosphate + H2O + Oxidized flavodoxin <=> 2-C-Methyl-D-erythritol 2,4-cyclodiphosphate + Reduced flavodoxin (R10859, EC 1.17.7.3). Catalysed by (E)-4-hydroxy-3-methylbut-2-enyl-diphosphate synthase: ispG.
7. 1-Hydroxy-2-methyl-2-butenyl 4-diphosphate => Isopentenyl diphosphate. 1-Hydroxy-2-methyl-2-butenyl 4-diphosphate + 2 Reduced ferredoxin + 2 H+ <=> Isopentenyl diphosphate + 2 Oxidized ferredoxin + H2O (R05884, EC 1.17.7.4). Catalysed by 4-hydroxy-3-methylbut-2-en-1-yl diphosphate reductase: ispH (BG90_3877), ispH (BG90_714).
8. Isopentenyl diphosphate <=> Dimethylallyl diphosphate. Reaction R01123. No gene is listed for this step.

C10-C20 isoprenoid biosynthesis, bacteria (module M00364, partly present):
1. Dimethylallyl diphosphate + Isopentenyl diphosphate => Geranyl diphosphate. Dimethylallyl diphosphate + Isopentenyl diphosphate <=> Diphosphate + Geranyl diphosphate (R01658, EC 2.5.1.1). Catalysed by farnesyl diphosphate synthase: BG90_4627, BG90_5183.
2. Geranyl diphosphate + Isopentenyl diphosphate => trans,trans-Farnesyl diphosphate. Geranyl diphosphate + Isopentenyl diphosphate <=> Diphosphate + trans,trans-Farnesyl diphosphate (R02003, EC 2.5.1.10). Catalysed by farnesyl diphosphate synthase: BG90_4627, BG90_5183.
3. trans,trans-Farnesyl diphosphate + Isopentenyl diphosphate => Geranylgeranyl diphosphate. Reaction R02061. No gene is listed for this step.

Further reactions:
- Acetyl-CoA <=> Acetoacetyl-CoA. 2 Acetyl-CoA <=> CoA + Acetoacetyl-CoA (R00238, EC 2.3.1.16, 2.3.1.9). Catalysed by acetyl-CoA C-acetyltransferase: BG90_1217, BG90_1515, BG90_3240, BG90_3246; acetyl-CoA acyltransferase: BG90_3116.
- (S)-3-Hydroxy-3-methylglutaryl-CoA => (R)-Mevalonate. (R)-Mevalonate + CoA + 2 NADP+ <=> (S)-3-Hydroxy-3-methylglutaryl-CoA + 2 NADPH + 2 H+ (R02082, EC 1.1.1.34). Catalysed by hydroxymethylglutaryl-CoA reductase (NADPH): BG90_3346.
- trans-Anhydromevalonate 5-phosphate => Isopentenyl phosphate. trans-Anhydromevalonate 5-phosphate <=> Isopentenyl phosphate + CO2 (R12895, EC 4.1.1.126). Catalysed by flavin prenyltransferase: BG90_1956.
- 1-Hydroxy-2-methyl-2-butenyl 4-diphosphate => Dimethylallyl diphosphate. Dimethylallyl diphosphate + 2 Oxidized ferredoxin + H2O <=> 1-Hydroxy-2-methyl-2-butenyl 4-diphosphate + 2 Reduced ferredoxin + 2 H+ (R08210, EC 1.17.7.4). Catalysed by 4-hydroxy-3-methylbut-2-en-1-yl diphosphate reductase: ispH.
- trans,trans-Farnesyl diphosphate => di-trans,poly-cis-Undecaprenyl diphosphate. trans,trans-Farnesyl diphosphate + 8 Isopentenyl diphosphate <=> di-trans,poly-cis-Undecaprenyl diphosphate + 8 Diphosphate (R06447, EC 2.5.1.31). Catalysed by undecaprenyl diphosphate synthase: uppS (BG90_2981).
- trans,trans-Farnesyl diphosphate => all-trans-Octaprenyl diphosphate. trans,trans-Farnesyl diphosphate + 5 Isopentenyl diphosphate <=> all-trans-Octaprenyl diphosphate + 5 Diphosphate (R09248, EC 2.5.1.90). Catalysed by octaprenyl-diphosphate synthase: BG90_2063.
- S-Farnesyl protein => Protein C-terminal S-farnesyl-L-cysteine. S-Farnesyl protein + H2O <=> Protein C-terminal S-farnesyl-L-cysteine + Peptide (R09845, EC 3.4.24.84). Catalysed by STE24 endopeptidase: BG90_2604.
